RNA degradation - Pedobacter sp. FW305-3-2-15-E-R2A2
KEGG pathway pedf03018
Organism: Pedobacter sp. FW305-3-2-15-E-R2A2 (Prokaryotes > Bacteria > Bacteroidota > Pedobacter)
Projected from a reference pathway through KEGG orthologs, so not all of it need apply to this organism.
Only part of this genome's gene assignments is listed here.
Class: Genetic Information Processing > Folding, sorting and degradation

Genes:
- pfkA (AAFF35_03875): 6-phosphofructokinase 1 [K00850; EC 2.7.1.11]
- pfkA (AAFF35_29110): 6-phosphofructokinase 1 [K00850; EC 2.7.1.11]
- ppk1 (AAFF35_20205): polyphosphate kinase [K00937; EC 2.7.4.1]
- pnp (AAFF35_18645): polyribonucleotide nucleotidyltransferase [K00962; EC 2.7.7.8]
- rho (AAFF35_05745): transcription termination factor Rho [K03628]
- groL (AAFF35_27700): chaperonin GroEL [K04077; EC 5.6.1.7]
